Pathway: Metabolic pathways - Streptomyces stoeckheimensis (part 1 of 5)
KEGG pathway ssto01100
Organism: Streptomyces stoeckheimensis (Prokaryotes > Bacteria > Actinomycetota > Streptomyces)
Projected from a reference pathway through KEGG orthologs, so not all of it need apply to this organism.
Only part of this genome's gene assignments is listed here.
Class: Pathway map

## beta-Oxidation (module M00087, complete in this genome)
1) Palmitoyl-CoA <=> trans-Hexadec-2-enoyl-CoA. Palmitoyl-CoA + FAD <=> trans-Hexadec-2-enoyl-CoA + FADH2 (R01279, EC 1.3.8.7). Catalysed by acyl-CoA dehydrogenase: ACE1OC_38045.
2) trans-Hexadec-2-enoyl-CoA <=> (S)-3-Hydroxyhexadecanoyl-CoA. (S)-3-Hydroxyhexadecanoyl-CoA <=> trans-Hexadec-2-enoyl-CoA + H2O (R04738, EC 4.2.1.17). Catalysed by enoyl-CoA hydratase: ACE1OC_12920.
3) (S)-3-Hydroxyhexadecanoyl-CoA <=> 3-Oxopalmitoyl-CoA. Reaction R04737.
4) 3-Oxopalmitoyl-CoA <=> Tetradecanoyl-CoA + Acetyl-CoA. Tetradecanoyl-CoA + Acetyl-CoA <=> CoA + 3-Oxopalmitoyl-CoA (R03991, EC 2.3.1.16). Catalysed by acetyl-CoA acyltransferase: ACE1OC_10075, ACE1OC_30015.
5) Tetradecanoyl-CoA <=> trans-Tetradec-2-enoyl-CoA. Tetradecanoyl-CoA + FAD <=> trans-Tetradec-2-enoyl-CoA + FADH2 (R03990, EC 1.3.8.7). Catalysed by acyl-CoA dehydrogenase: ACE1OC_38045.
6) trans-Tetradec-2-enoyl-CoA <=> (S)-3-Hydroxytetradecanoyl-CoA. (S)-3-Hydroxytetradecanoyl-CoA <=> trans-Tetradec-2-enoyl-CoA + H2O (R04740, EC 4.2.1.17). Catalysed by enoyl-CoA hydratase: ACE1OC_12920.
7) (S)-3-Hydroxytetradecanoyl-CoA <=> 3-Oxotetradecanoyl-CoA. Reaction R04739.
8) 3-Oxotetradecanoyl-CoA <=> Lauroyl-CoA + Acetyl-CoA. Lauroyl-CoA + Acetyl-CoA <=> CoA + 3-Oxotetradecanoyl-CoA (R03858, EC 2.3.1.16). Catalysed by acetyl-CoA acyltransferase: ACE1OC_10075, ACE1OC_30015.
9) Lauroyl-CoA <=> 2-trans-Dodecenoyl-CoA. Lauroyl-CoA + FAD <=> 2-trans-Dodecenoyl-CoA + FADH2 (R03857, EC 1.3.8.7). Catalysed by acyl-CoA dehydrogenase: ACE1OC_38045.
10) 2-trans-Dodecenoyl-CoA <=> (S)-3-Hydroxydodecanoyl-CoA. (S)-3-Hydroxydodecanoyl-CoA <=> 2-trans-Dodecenoyl-CoA + H2O (R04170, EC 4.2.1.17). Catalysed by enoyl-CoA hydratase: ACE1OC_12920.
11) (S)-3-Hydroxydodecanoyl-CoA <=> 3-Oxododecanoyl-CoA. Reaction R04741.
12) 3-Oxododecanoyl-CoA <=> Decanoyl-CoA + Acetyl-CoA. Decanoyl-CoA + Acetyl-CoA <=> CoA + 3-Oxododecanoyl-CoA (R04742, EC 2.3.1.16). Catalysed by acetyl-CoA acyltransferase: ACE1OC_10075, ACE1OC_30015.
13) Decanoyl-CoA <=> trans-Dec-2-enoyl-CoA. Decanoyl-CoA + FAD <=> trans-Dec-2-enoyl-CoA + FADH2 (R04754, EC 1.3.8.7). Catalysed by acyl-CoA dehydrogenase: ACE1OC_38045.
14) trans-Dec-2-enoyl-CoA <=> (S)-Hydroxydecanoyl-CoA. (S)-Hydroxydecanoyl-CoA <=> trans-Dec-2-enoyl-CoA + H2O (R04744, EC 4.2.1.17). Catalysed by enoyl-CoA hydratase: ACE1OC_12920.
15) (S)-Hydroxydecanoyl-CoA <=> 3-Oxodecanoyl-CoA. Reaction R04743.
16) 3-Oxodecanoyl-CoA <=> Octanoyl-CoA + Acetyl-CoA. Octanoyl-CoA + Acetyl-CoA <=> CoA + 3-Oxodecanoyl-CoA (R03778, EC 2.3.1.16). Catalysed by acetyl-CoA acyltransferase: ACE1OC_10075, ACE1OC_30015.
17) Octanoyl-CoA <=> trans-Oct-2-enoyl-CoA. Octanoyl-CoA + FAD <=> trans-Oct-2-enoyl-CoA + FADH2 (R03777, EC 1.3.8.7). Catalysed by acyl-CoA dehydrogenase: ACE1OC_38045.
18) trans-Oct-2-enoyl-CoA <=> (S)-3-Hydroxyoctanoyl-CoA. (S)-3-Hydroxyoctanoyl-CoA <=> trans-Oct-2-enoyl-CoA + H2O (R04746, EC 4.2.1.17). Catalysed by enoyl-CoA hydratase: ACE1OC_12920.
19) (S)-3-Hydroxyoctanoyl-CoA <=> 3-Oxooctanoyl-CoA. Reaction R04745.
20) 3-Oxooctanoyl-CoA <=> Hexanoyl-CoA + Acetyl-CoA. Hexanoyl-CoA + Acetyl-CoA <=> CoA + 3-Oxooctanoyl-CoA (R04747, EC 2.3.1.16). Catalysed by acetyl-CoA acyltransferase: ACE1OC_10075, ACE1OC_30015.
21) Hexanoyl-CoA <=> trans-Hex-2-enoyl-CoA. Hexanoyl-CoA + FAD <=> trans-Hex-2-enoyl-CoA + FADH2 (R04751, EC 1.3.8.7). Catalysed by acyl-CoA dehydrogenase: ACE1OC_38045.
22) trans-Hex-2-enoyl-CoA <=> (S)-Hydroxyhexanoyl-CoA. (S)-Hydroxyhexanoyl-CoA <=> trans-Hex-2-enoyl-CoA + H2O (R04749, EC 4.2.1.17). Catalysed by enoyl-CoA hydratase: ACE1OC_12920.
23) (S)-Hydroxyhexanoyl-CoA <=> 3-Oxohexanoyl-CoA. Reaction R04748.
24) 3-Oxohexanoyl-CoA <=> Butanoyl-CoA + Acetyl-CoA. Acetyl-CoA + Butanoyl-CoA <=> CoA + 3-Oxohexanoyl-CoA (R01177, EC 2.3.1.16, 2.3.1.9). Catalysed by acetyl-CoA C-acetyltransferase: ACE1OC_13240; acetyl-CoA acyltransferase: ACE1OC_10075, ACE1OC_30015.
25) Butanoyl-CoA <=> Crotonoyl-CoA. Butanoyl-CoA + FAD <=> FADH2 + Crotonoyl-CoA (R01175, EC 1.3.8.7). Catalysed by acyl-CoA dehydrogenase: ACE1OC_38045.
26) Crotonoyl-CoA <=> (S)-3-Hydroxybutanoyl-CoA. (S)-3-Hydroxybutanoyl-CoA <=> Crotonoyl-CoA + H2O (R03026, EC 4.2.1.17). Catalysed by enoyl-CoA hydratase: ACE1OC_12920.
27) (S)-3-Hydroxybutanoyl-CoA <=> Acetoacetyl-CoA. Reaction R01975.
28) Acetoacetyl-CoA <=> Acetyl-CoA. 2 Acetyl-CoA <=> CoA + Acetoacetyl-CoA (R00238, EC 2.3.1.16, 2.3.1.9). Catalysed by acetyl-CoA C-acetyltransferase: ACE1OC_13240; acetyl-CoA acyltransferase: ACE1OC_10075, ACE1OC_30015.

## Valine/isoleucine biosynthesis, pyruvate => valine / 2-oxobutanoate => isoleucine (module M00019, complete in this genome)
1) Pyruvate <=> (S)-2-Acetolactate. (S)-2-Acetolactate + CO2 <=> 2 Pyruvate (R00226, EC 2.2.1.6). Catalysed by acetolactate synthase I/III small subunit: ilvN (ACE1OC_12580).
2) (S)-2-Acetolactate <=> 3-Hydroxy-3-methyl-2-oxobutanoic acid (R05071, EC 1.1.1.86). Catalysed by ketol-acid reductoisomerase: ilvC (ACE1OC_12575).
3) 3-Hydroxy-3-methyl-2-oxobutanoic acid => (R)-2,3-Dihydroxy-3-methylbutanoate. (R)-2,3-Dihydroxy-3-methylbutanoate + NADP+ <=> 3-Hydroxy-3-methyl-2-oxobutanoic acid + NADPH + H+ (R04440, EC 1.1.1.86). Catalysed by ketol-acid reductoisomerase: ilvC.
- Alternative to steps 2-3: (S)-2-Acetolactate => (R)-2,3-Dihydroxy-3-methylbutanoate. (R)-2,3-Dihydroxy-3-methylbutanoate + NADP+ <=> (S)-2-Acetolactate + NADPH + H+ (R04439, EC 1.1.1.86). Catalysed by ketol-acid reductoisomerase: ilvC.
4) (R)-2,3-Dihydroxy-3-methylbutanoate <=> 3-Methyl-2-oxobutanoic acid. (R)-2,3-Dihydroxy-3-methylbutanoate <=> 3-Methyl-2-oxobutanoic acid + H2O (R04441, EC 4.2.1.9). Catalysed by dihydroxy-acid dehydratase: ilvD (ACE1OC_17990).
5) 3-Methyl-2-oxobutanoic acid <=> L-Valine. Reaction R01214.
6) New starting compound: 2-Oxobutanoate <=> (S)-2-Aceto-2-hydroxybutanoate. Pyruvate + 2-Oxobutanoate <=> (S)-2-Aceto-2-hydroxybutanoate + CO2 (R08648, EC 2.2.1.6). Catalysed by acetolactate synthase I/III small subunit: ilvN.
7) (S)-2-Aceto-2-hydroxybutanoate <=> (R)-3-Hydroxy-3-methyl-2-oxopentanoate (R05069, EC 1.1.1.86). Catalysed by ketol-acid reductoisomerase: ilvC.
8) (R)-3-Hydroxy-3-methyl-2-oxopentanoate => (R)-2,3-Dihydroxy-3-methylpentanoate. (R)-2,3-Dihydroxy-3-methylpentanoate + NADP+ <=> (R)-3-Hydroxy-3-methyl-2-oxopentanoate + NADPH + H+ (R05068, EC 1.1.1.86). Catalysed by ketol-acid reductoisomerase: ilvC.
9) (R)-2,3-Dihydroxy-3-methylpentanoate <=> (S)-3-Methyl-2-oxopentanoic acid. (R)-2,3-Dihydroxy-3-methylpentanoate <=> (S)-3-Methyl-2-oxopentanoic acid + H2O (R05070, EC 4.2.1.9). Catalysed by dihydroxy-acid dehydratase: ilvD.
10) (S)-3-Methyl-2-oxopentanoic acid <=> L-Isoleucine. Reaction R02199.

## De novo purine biosynthesis, PRPP + glutamine => IMP (module M00048, complete in this genome)
1) 5-Phospho-alpha-D-ribose 1-diphosphate + L-Glutamine <=> 5-Phosphoribosylamine. 5-Phosphoribosylamine + Diphosphate + L-Glutamate <=> L-Glutamine + 5-Phospho-alpha-D-ribose 1-diphosphate + H2O (R01072, EC 2.4.2.14). Catalysed by amidophosphoribosyltransferase: purF (ACE1OC_21545).
2) 5-Phosphoribosylamine <=> 5'-Phosphoribosylglycinamide. ATP + 5-Phosphoribosylamine + Glycine <=> ADP + Orthophosphate + 5'-Phosphoribosylglycinamide (R04144, EC 6.3.4.13). Catalysed by phosphoribosylamine---glycine ligase: purD (ACE1OC_21455).
3) 5'-Phosphoribosylglycinamide <=> 5'-Phosphoribosyl-N-formylglycinamide. 10-Formyltetrahydrofolate + 5'-Phosphoribosylglycinamide <=> Tetrahydrofolate + 5'-Phosphoribosyl-N-formylglycinamide (R04325, EC 2.1.2.2). Catalysed by phosphoribosylglycinamide formyltransferase 1: purN (ACE1OC_16245).
4) 5'-Phosphoribosyl-N-formylglycinamide <=> 2-(Formamido)-N1-(5'-phosphoribosyl)acetamidine. ATP + 5'-Phosphoribosyl-N-formylglycinamide + L-Glutamine + H2O <=> ADP + Orthophosphate + 2-(Formamido)-N1-(5'-phosphoribosyl)acetamidine + L-Glutamate (R04463, EC 6.3.5.3). Catalysed by phosphoribosylformylglycinamidine synthase subunit PurS: purS (ACE1OC_21505); phosphoribosylformylglycinamidine synthase subunit PurQ / glutaminase: purQ (ACE1OC_21510); phosphoribosylformylglycinamidine synthase subunit PurL: purL (ACE1OC_21515).
5) 2-(Formamido)-N1-(5'-phosphoribosyl)acetamidine <=> Aminoimidazole ribotide. ATP + 2-(Formamido)-N1-(5'-phosphoribosyl)acetamidine <=> ADP + Orthophosphate + Aminoimidazole ribotide (R04208, EC 6.3.3.1). Catalysed by phosphoribosylformylglycinamidine cyclo-ligase: purM (ACE1OC_21550).
6) Aminoimidazole ribotide <=> 5-Carboxyamino-1-(5-phospho-D-ribosyl)imidazole. Reaction R07404.
7) 5-Carboxyamino-1-(5-phospho-D-ribosyl)imidazole <=> 1-(5-Phospho-D-ribosyl)-5-amino-4-imidazolecarboxylate. Reaction R07405.
8) 1-(5-Phospho-D-ribosyl)-5-amino-4-imidazolecarboxylate <=> 1-(5'-Phosphoribosyl)-5-amino-4-(N-succinocarboxamide)-imidazole. Reaction R04591.
9) 1-(5'-Phosphoribosyl)-5-amino-4-(N-succinocarboxamide)-imidazole <=> 1-(5'-Phosphoribosyl)-5-amino-4-imidazolecarboxamide. 1-(5'-Phosphoribosyl)-5-amino-4-(N-succinocarboxamide)-imidazole <=> Fumarate + 1-(5'-Phosphoribosyl)-5-amino-4-imidazolecarboxamide (R04559, EC 4.3.2.2). Catalysed by adenylosuccinate lyase: purB (ACE1OC_34200), purB (ACE1OC_40230).
10) 1-(5'-Phosphoribosyl)-5-amino-4-imidazolecarboxamide <=> 1-(5'-Phosphoribosyl)-5-formamido-4-imidazolecarboxamide. 10-Formyltetrahydrofolate + 1-(5'-Phosphoribosyl)-5-amino-4-imidazolecarboxamide <=> Tetrahydrofolate + 1-(5'-Phosphoribosyl)-5-formamido-4-imidazolecarboxamide (R04560, EC 2.1.2.3). Catalysed by phosphoribosylaminoimidazolecarboxamide formyltransferase / IMP cyclohydrolase: purH (ACE1OC_16240).
11) 1-(5'-Phosphoribosyl)-5-formamido-4-imidazolecarboxamide <=> IMP. IMP + H2O <=> 1-(5'-Phosphoribosyl)-5-formamido-4-imidazolecarboxamide (R01127, EC 3.5.4.10). Catalysed by phosphoribosylaminoimidazolecarboxamide formyltransferase / IMP cyclohydrolase: purH.

## Glycolysis (Embden-Meyerhof pathway), glucose => pyruvate (module M00001, complete in this genome)
1) alpha-D-Glucose <=> alpha-D-Glucose 6-phosphate. ATP + alpha-D-Glucose <=> ADP + alpha-D-Glucose 6-phosphate (R01786, EC 2.7.1.2). Catalysed by glucokinase: ACE1OC_08825. Alternatively: Polyphosphate + alpha-D-Glucose <=> Polyphosphate + alpha-D-Glucose 6-phosphate (R02189, EC 2.7.1.63). Catalysed by polyphosphate glucokinase: ppgK (ACE1OC_14920).
2) alpha-D-Glucose 6-phosphate <=> D-Fructose 6-phosphate (R13199, EC 5.3.1.9). Catalysed by glucose-6-phosphate isomerase: pgi (ACE1OC_30610).
3) D-Fructose 6-phosphate <=> D-Fructose 1,6-bisphosphate. Reaction R00756 or R05805.
4) D-Fructose 1,6-bisphosphate <=> Glycerone phosphate + D-Glyceraldehyde 3-phosphate. Reaction R01068.
5) Glycerone phosphate <=> D-Glyceraldehyde 3-phosphate. D-Glyceraldehyde 3-phosphate <=> Glycerone phosphate (R01015, EC 5.3.1.1). Catalysed by triosephosphate isomerase (TIM): tpiA (ACE1OC_30595).
6) D-Glyceraldehyde 3-phosphate <=> 3-Phospho-D-glyceroyl phosphate. Reaction R01061 or R01063.
7) 3-Phospho-D-glyceroyl phosphate <=> 3-Phospho-D-glycerate. ATP + 3-Phospho-D-glycerate <=> ADP + 3-Phospho-D-glyceroyl phosphate (R01512, EC 2.7.2.3). Catalysed by phosphoglycerate kinase: pgk (ACE1OC_30590).
8) 3-Phospho-D-glycerate <=> 2-Phospho-D-glycerate. 2-Phospho-D-glycerate <=> 3-Phospho-D-glycerate (R01518, EC 5.4.2.12). Catalysed by 2,3-bisphosphoglycerate-independent phosphoglycerate mutase: gpmI (ACE1OC_03770).
9) 2-Phospho-D-glycerate <=> Phosphoenolpyruvate. 2-Phospho-D-glycerate <=> Phosphoenolpyruvate + H2O (R00658, EC 4.2.1.11). Catalysed by enolase 1/2/3: eno (ACE1OC_24890), eno (ACE1OC_34585).
10) Phosphoenolpyruvate <=> Pyruvate. ATP + Pyruvate <=> ADP + Phosphoenolpyruvate (R00200, EC 2.7.1.40). Catalysed by pyruvate kinase: pyk (ACE1OC_13100), pyk (ACE1OC_30255).

## Lysine biosynthesis, succinyl-DAP pathway, aspartate => lysine (module M00016, complete in this genome)
1) L-Aspartate <=> 4-Phospho-L-aspartate. Reaction R00480.
2) 4-Phospho-L-aspartate <=> L-Aspartate 4-semialdehyde. L-Aspartate 4-semialdehyde + Orthophosphate + NADP+ <=> 4-Phospho-L-aspartate + NADPH + H+ (R02291, EC 1.2.1.11). Catalysed by aspartate-semialdehyde dehydrogenase: ACE1OC_18935.
3) L-Aspartate 4-semialdehyde <=> (2S,4S)-4-Hydroxy-2,3,4,5-tetrahydrodipicolinate. L-Aspartate 4-semialdehyde + Pyruvate <=> (2S,4S)-4-Hydroxy-2,3,4,5-tetrahydrodipicolinate + H2O (R10147, EC 4.3.3.7). Catalysed by 4-hydroxy-tetrahydrodipicolinate synthase: dapA (ACE1OC_11620).
4) (2S,4S)-4-Hydroxy-2,3,4,5-tetrahydrodipicolinate <=> 2,3,4,5-Tetrahydrodipicolinate. 2,3,4,5-Tetrahydrodipicolinate + NAD+ + H2O <=> (2S,4S)-4-Hydroxy-2,3,4,5-tetrahydrodipicolinate + NADH + H+ (R04198, EC 1.17.1.8). Catalysed by 4-hydroxy-tetrahydrodipicolinate reductase: dapB (ACE1OC_11640). Alternatively: 2,3,4,5-Tetrahydrodipicolinate + NADP+ + H2O <=> (2S,4S)-4-Hydroxy-2,3,4,5-tetrahydrodipicolinate + NADPH + H+ (R04199, EC 1.17.1.8). Catalysed by 4-hydroxy-tetrahydrodipicolinate reductase: dapB.
5) 2,3,4,5-Tetrahydrodipicolinate <=> N-Succinyl-2-L-amino-6-oxoheptanedioate. Succinyl-CoA + 2,3,4,5-Tetrahydrodipicolinate + H2O <=> CoA + N-Succinyl-2-L-amino-6-oxoheptanedioate (R04365, EC 2.3.1.117). Catalysed by 2,3,4,5-tetrahydropyridine-2,6-dicarboxylate N-succinyltransferase: dapD (ACE1OC_30760).
6) N-Succinyl-2-L-amino-6-oxoheptanedioate <=> N-Succinyl-LL-2,6-diaminoheptanedioate. Reaction R04475.
7) N-Succinyl-LL-2,6-diaminoheptanedioate <=> LL-2,6-Diaminoheptanedioate. N-Succinyl-LL-2,6-diaminoheptanedioate + H2O <=> Succinate + LL-2,6-Diaminoheptanedioate (R02734, EC 3.5.1.18). Catalysed by succinyl-diaminopimelate desuccinylase: dapE (ACE1OC_14510).
8) LL-2,6-Diaminoheptanedioate <=> meso-2,6-Diaminoheptanedioate (R02735, EC 5.1.1.7). Catalysed by diaminopimelate epimerase: dapF (ACE1OC_11355).
9) meso-2,6-Diaminoheptanedioate <=> L-Lysine. Reaction R00451.

## Histidine biosynthesis, PRPP => histidine (module M00026, complete in this genome)
1) 5-Phospho-alpha-D-ribose 1-diphosphate <=> 1-(5-Phospho-D-ribosyl)-ATP. 1-(5-Phospho-D-ribosyl)-ATP + Diphosphate <=> ATP + 5-Phospho-alpha-D-ribose 1-diphosphate (R01071, EC 2.4.2.17). Catalysed by ATP phosphoribosyltransferase: hisG (ACE1OC_33415).
2) 1-(5-Phospho-D-ribosyl)-ATP <=> Phosphoribosyl-AMP. Reaction R04035.
3) Phosphoribosyl-AMP <=> 5-(5-Phospho-D-ribosylaminoformimino)-1-(5-phosphoribosyl)-imidazole-4-carboxamide. Phosphoribosyl-AMP + H2O <=> 5-(5-Phospho-D-ribosylaminoformimino)-1-(5-phosphoribosyl)-imidazole-4-carboxamide (R04037, EC 3.5.4.19). Catalysed by phosphoribosyl-AMP cyclohydrolase: hisI (ACE1OC_29795).
4) 5-(5-Phospho-D-ribosylaminoformimino)-1-(5-phosphoribosyl)-imidazole-4-carboxamide <=> N-(5'-Phospho-D-1'-ribulosylformimino)-5-amino-1-(5''-phospho-D-ribosyl)-4-imidazolecarboxamide. Reaction R04640.
5) N-(5'-Phospho-D-1'-ribulosylformimino)-5-amino-1-(5''-phospho-D-ribosyl)-4-imidazolecarboxamide <=> D-erythro-1-(Imidazol-4-yl)glycerol 3-phosphate. N-(5'-Phospho-D-1'-ribulosylformimino)-5-amino-1-(5''-phospho-D-ribosyl)-4-imidazolecarboxamide + L-Glutamine <=> D-erythro-1-(Imidazol-4-yl)glycerol 3-phosphate + 1-(5'-Phosphoribosyl)-5-amino-4-imidazolecarboxamide + L-Glutamate (R04558, EC 4.3.2.10). Catalysed by imidazole glycerol-phosphate synthase subunit HisF: hisF (ACE1OC_29780); imidazole glycerol-phosphate synthase subunit HisH: hisH (ACE1OC_29765).
6) D-erythro-1-(Imidazol-4-yl)glycerol 3-phosphate <=> 3-(Imidazol-4-yl)-2-oxopropyl phosphate. Reaction R03457.
7) 3-(Imidazol-4-yl)-2-oxopropyl phosphate <=> L-Histidinol phosphate. Reaction R03243.
8) L-Histidinol phosphate <=> L-Histidinol. L-Histidinol phosphate + H2O <=> L-Histidinol + Orthophosphate (R03013, EC 3.1.3.15). Catalysed by histidinol-phosphatase: hisN (ACE1OC_14045).
9) L-Histidinol <=> L-Histidinal. L-Histidinol + NAD+ <=> L-Histidinal + NADH + H+ (R03012, EC 1.1.1.23). Catalysed by histidinol dehydrogenase: hisD (ACE1OC_29745).
10) L-Histidinal <=> L-Histidine. L-Histidinal + H2O + NAD+ <=> L-Histidine + NADH + H+ (R01163, EC 1.1.1.23). Catalysed by histidinol dehydrogenase: hisD.

## C5 isoprenoid biosynthesis, non-mevalonate pathway (module M00096, complete in this genome)
1) D-Glyceraldehyde 3-phosphate + Pyruvate <=> 1-Deoxy-D-xylulose 5-phosphate. Pyruvate + D-Glyceraldehyde 3-phosphate <=> 1-Deoxy-D-xylulose 5-phosphate + CO2 (R05636, EC 2.2.1.7). Catalysed by 1-deoxy-D-xylulose-5-phosphate synthase: dxs (ACE1OC_10130).
2) 1-Deoxy-D-xylulose 5-phosphate <=> 2-C-Methyl-D-erythritol 4-phosphate. 2-C-Methyl-D-erythritol 4-phosphate + NADP+ <=> 1-Deoxy-D-xylulose 5-phosphate + NADPH + H+ (R05688, EC 1.1.1.267). Catalysed by 1-deoxy-D-xylulose-5-phosphate reductoisomerase: dxr (ACE1OC_11800).
3) 2-C-Methyl-D-erythritol 4-phosphate <=> 4-(Cytidine 5'-diphospho)-2-C-methyl-D-erythritol. Reaction R05633.
4) 4-(Cytidine 5'-diphospho)-2-C-methyl-D-erythritol <=> 2-Phospho-4-(cytidine 5'-diphospho)-2-C-methyl-D-erythritol. Reaction R05634.
5) 2-Phospho-4-(cytidine 5'-diphospho)-2-C-methyl-D-erythritol <=> 2-C-Methyl-D-erythritol 2,4-cyclodiphosphate. 2-Phospho-4-(cytidine 5'-diphospho)-2-C-methyl-D-erythritol <=> 2-C-Methyl-D-erythritol 2,4-cyclodiphosphate + CMP (R05637, EC 4.6.1.12). Catalysed by 2-C-methyl-D-erythritol 2,4-cyclodiphosphate synthase: ispF (ACE1OC_22435).
6) 2-C-Methyl-D-erythritol 2,4-cyclodiphosphate <=> 1-Hydroxy-2-methyl-2-butenyl 4-diphosphate. 2-C-Methyl-D-erythritol 2,4-cyclodiphosphate + 2 Reduced ferredoxin <=> 1-Hydroxy-2-methyl-2-butenyl 4-diphosphate + H2O + 2 Oxidized ferredoxin (R08689, EC 1.17.7.1). Catalysed by (E)-4-hydroxy-3-methylbut-2-enyl-diphosphate synthase: ispG (ACE1OC_11790). Alternatively: 1-Hydroxy-2-methyl-2-butenyl 4-diphosphate + H2O + Oxidized flavodoxin <=> 2-C-Methyl-D-erythritol 2,4-cyclodiphosphate + Reduced flavodoxin (R10859, EC 1.17.7.3). Catalysed by (E)-4-hydroxy-3-methylbut-2-enyl-diphosphate synthase: ispG.
7) 1-Hydroxy-2-methyl-2-butenyl 4-diphosphate <=> Isopentenyl diphosphate. Reaction R05884.
8) Isopentenyl diphosphate <=> Dimethylallyl diphosphate (R01123, EC 5.3.3.2). Catalysed by isopentenyl-diphosphate Delta-isomerase: idi (ACE1OC_07535), fni (ACE1OC_11195).

## Pentose phosphate pathway, oxidative phase, glucose-6P => ribulose-5P (module M00006, complete in this genome)
1) beta-D-Glucose 6-phosphate <=> D-Glucono-1,5-lactone 6-phosphate. beta-D-Glucose 6-phosphate + NADP+ <=> D-Glucono-1,5-lactone 6-phosphate + NADPH + H+ (R02736, EC 1.1.1.363, 1.1.1.49). Catalysed by glucose-6-phosphate 1-dehydrogenase: zwf (ACE1OC_30625). Alternatively: beta-D-Glucose 6-phosphate + NAD+ <=> D-Glucono-1,5-lactone 6-phosphate + NADH + H+ (R10907, EC 1.1.1.363). Catalysed by glucose-6-phosphate 1-dehydrogenase: zwf.
2) D-Glucono-1,5-lactone 6-phosphate <=> 6-Phospho-D-gluconate. D-Glucono-1,5-lactone 6-phosphate + H2O <=> 6-Phospho-D-gluconate (R02035, EC 3.1.1.31). Catalysed by 6-phosphogluconolactonase: pgl (ACE1OC_30615).
3) 6-Phospho-D-gluconate <=> D-Ribulose 5-phosphate. 6-Phospho-D-gluconate + NADP+ <=> D-Ribulose 5-phosphate + CO2 + NADPH + H+ (R01528, EC 1.1.1.44). Catalysed by 6-phosphogluconate dehydrogenase: gndA (ACE1OC_05800), gnd (ACE1OC_20620). Alternatively: 6-Phospho-D-gluconate + NAD+ <=> D-Ribulose 5-phosphate + CO2 + NADH + H+ (R10221, EC 1.1.1.343). Catalysed by 6-phosphogluconate dehydrogenase: gndA, gnd.

## Heme biosynthesis, plants and bacteria, glutamate => heme (module M00121, complete in this genome)
1) L-Glutamate <=> L-Glutamyl-tRNA(Glu). tRNA(Glu) + L-Glutamate + ATP <=> L-Glutamyl-tRNA(Glu) + Diphosphate + AMP (R05578, EC 6.1.1.17). Catalysed by glutamyl-tRNA synthetase: gltX (ACE1OC_12385).
2) L-Glutamyl-tRNA(Glu) <=> (S)-4-Amino-5-oxopentanoate. Reaction R04109.
3) (S)-4-Amino-5-oxopentanoate <=> 5-Aminolevulinate. Reaction R02272.
4) 5-Aminolevulinate <=> Porphobilinogen. 2 5-Aminolevulinate <=> Porphobilinogen + 2 H2O (R00036, EC 4.2.1.24). Catalysed by porphobilinogen synthase: hemB (ACE1OC_17845).
5) Porphobilinogen <=> Hydroxymethylbilane. 4 Porphobilinogen + H2O <=> Hydroxymethylbilane + 4 Ammonia (R00084, EC 2.5.1.61). Catalysed by hydroxymethylbilane synthase: hemC (ACE1OC_17865).
6) Hydroxymethylbilane <=> Uroporphyrinogen III. Reaction R03165.
7) Uroporphyrinogen III <=> Coproporphyrinogen III. Uroporphyrinogen III <=> Coproporphyrinogen III + 4 CO2 (R03197, EC 4.1.1.37). Catalysed by uroporphyrinogen decarboxylase: hemE (ACE1OC_10050).
8) Coproporphyrinogen III <=> Protoporphyrinogen IX. Reaction R03220 or R06895.
9) Protoporphyrinogen IX <=> Protoporphyrin. Protoporphyrinogen IX + 3 Oxygen <=> Protoporphyrin + 3 Hydrogen peroxide (R03222, EC 1.3.3.4). Catalysed by protoporphyrinogen/coproporphyrinogen III oxidase: hemG (ACE1OC_10030), hemG (ACE1OC_14260).
10) Protoporphyrin <=> Heme. Reaction R00310.

## Pentose phosphate pathway, non-oxidative phase, fructose-6P => ribose-5P (module M00007, complete in this genome)
1) D-Fructose 6-phosphate + D-Glyceraldehyde 3-phosphate <=> D-Erythrose 4-phosphate + D-Xylulose 5-phosphate (R01067, EC 2.2.1.1). Catalysed by transketolase: ACE1OC_07265.
2) D-Erythrose 4-phosphate + D-Fructose 6-phosphate <=> Sedoheptulose 7-phosphate + D-Glyceraldehyde 3-phosphate. Sedoheptulose 7-phosphate + D-Glyceraldehyde 3-phosphate <=> D-Erythrose 4-phosphate + D-Fructose 6-phosphate (R08575, EC 2.2.1.2). Catalysed by transaldolase: tal (ACE1OC_30630).
3) Sedoheptulose 7-phosphate + D-Glyceraldehyde 3-phosphate <=> D-Ribose 5-phosphate + D-Xylulose 5-phosphate (R01641, EC 2.2.1.1). Catalysed by transketolase: ACE1OC_07265.
4) D-Xylulose 5-phosphate <=> D-Ribulose 5-phosphate. D-Ribulose 5-phosphate <=> D-Xylulose 5-phosphate (R01529, EC 5.1.3.1). Catalysed by ribulose-phosphate 3-epimerase: rpe (ACE1OC_33040).
5) D-Ribulose 5-phosphate <=> D-Ribose 5-phosphate. Reaction R01056.

## Biotin biosynthesis, pimeloyl-ACP/CoA => biotin (module M00123, complete in this genome)
1) Pimeloyl-[acyl-carrier protein] <=> 8-Amino-7-oxononanoate. Pimeloyl-[acyl-carrier protein] + L-Alanine <=> 8-Amino-7-oxononanoate + Acyl-carrier protein + CO2 (R10124, EC 2.3.1.47). Catalysed by 8-amino-7-oxononanoate synthase: ACE1OC_34255.
2) New starting compound: Pimeloyl-CoA <=> 8-Amino-7-oxononanoate. Pimeloyl-CoA + L-Alanine <=> 8-Amino-7-oxononanoate + CoA + CO2 (R03210, EC 2.3.1.47). Catalysed by 8-amino-7-oxononanoate synthase: ACE1OC_34255.
3) 8-Amino-7-oxononanoate <=> 7,8-Diaminononanoate. Reaction R03231.
4) 7,8-Diaminononanoate <=> Dethiobiotin. ATP + 7,8-Diaminononanoate + CO2 <=> ADP + Orthophosphate + Dethiobiotin (R03182, EC 6.3.3.3). Catalysed by dethiobiotin synthetase: bioD (ACE1OC_34240).
5) Dethiobiotin <=> Biotin. Dethiobiotin + Sulfur donor + 2 S-Adenosyl-L-methionine + 2 e- + 2 H+ <=> Biotin + 2 L-Methionine + 2 5'-Deoxyadenosine (R01078, EC 2.8.1.6). Catalysed by biotin synthase: bioB (ACE1OC_34250).

## C5 isoprenoid biosynthesis, mevalonate pathway (module M00095, complete in this genome)
1) Acetyl-CoA <=> Acetoacetyl-CoA. Reaction R00238 (ACE1OC_13240, ACE1OC_10075, ACE1OC_30015), as in step 28 of module M00087.
2) Acetoacetyl-CoA + Acetyl-CoA <=> (S)-3-Hydroxy-3-methylglutaryl-CoA. Reaction R01978.
3) (S)-3-Hydroxy-3-methylglutaryl-CoA <=> (R)-Mevalonate. Reaction R02082.
4) (R)-Mevalonate <=> (R)-5-Phosphomevalonate. Reaction R02245.
5) (R)-5-Phosphomevalonate <=> (R)-5-Diphosphomevalonate. ATP + (R)-5-Phosphomevalonate <=> ADP + (R)-5-Diphosphomevalonate (R03245, EC 2.7.4.2). Catalysed by phosphomevalonate kinase: ACE1OC_11200.
6) (R)-5-Diphosphomevalonate <=> Isopentenyl diphosphate. ATP + (R)-5-Diphosphomevalonate <=> ADP + Orthophosphate + Isopentenyl diphosphate + CO2 (R01121, EC 4.1.1.33). Catalysed by diphosphomevalonate decarboxylase: mvaD (ACE1OC_11205).
7) Isopentenyl diphosphate <=> Dimethylallyl diphosphate. Reaction R01123 (idi, fni), as in step 8 of module M00096.

## Purine degradation, xanthine => urea (module M00546, complete in this genome)
1) Xanthine <=> Urate. Reaction R02103 or R02107.
2) Urate <=> 5-Hydroxyisourate. Urate + Oxygen + H2O <=> 5-Hydroxyisourate + Hydrogen peroxide (R02106, EC 1.7.3.3). Catalysed by urate oxidase: pucL (ACE1OC_08965), pucL (ACE1OC_19610).
3) 5-Hydroxyisourate <=> 5-Hydroxy-2-oxo-4-ureido-2,5-dihydro-1H-imidazole-5-carboxylate. 5-Hydroxyisourate + H2O <=> 5-Hydroxy-2-oxo-4-ureido-2,5-dihydro-1H-imidazole-5-carboxylate (R06601, EC 3.5.2.17). Catalysed by 5-hydroxyisourate hydrolase: uraH (ACE1OC_08970).
4) 5-Hydroxy-2-oxo-4-ureido-2,5-dihydro-1H-imidazole-5-carboxylate <=> (S)-Allantoin. Reaction R06604.
5) (S)-Allantoin <=> Allantoate. (S)-Allantoin + H2O <=> Allantoate (R02425, EC 3.5.2.5). Catalysed by allantoinase: allB (ACE1OC_08880); allantoinase: puuE (ACE1OC_00130).
6) Allantoate <=> Urea. Allantoate + H2O <=> (S)-Ureidoglycolate + Urea (R02422, EC 3.5.3.4). Catalysed by allantoicase: alc (ACE1OC_02195), alc (ACE1OC_08875).

## Glycine cleavage system (module M00621, complete in this genome)
1) Glycine + Lipoylprotein <=> [Protein]-S8-aminomethyldihydrolipoyllysine + CO2 (R03425, EC 1.4.4.2). Catalysed by glycine cleavage system P protein (glycine dehydrogenase): gcvP (ACE1OC_33760).
2) [Protein]-S8-aminomethyldihydrolipoyllysine + Tetrahydrofolate <=> Dihydrolipoylprotein + 5,10-Methylenetetrahydrofolate + Ammonia (R04125, EC 2.1.2.10). Catalysed by glycine cleavage system T protein (aminomethyltransferase): gcvT (ACE1OC_12810).
3) Dihydrolipoylprotein <=> Lipoylprotein. Dihydrolipoylprotein + NAD+ <=> Lipoylprotein + NADH + H+ (R03815, EC 1.8.1.4). Catalysed by dihydrolipoyl dehydrogenase: lpdA (ACE1OC_29075), lpdA (ACE1OC_37190).
4) From the substrate of step 2: Glycine + Tetrahydrofolate <=> Ammonia + 5,10-Methylenetetrahydrofolate. Glycine + Tetrahydrofolate + NAD+ <=> 5,10-Methylenetetrahydrofolate + Ammonia + CO2 + NADH + H+ (R01221, EC 1.4.1.27). Catalysed by glycine cleavage system P protein (glycine dehydrogenase): gcvP; dihydrolipoyl dehydrogenase: lpdA; glycine cleavage system T protein (aminomethyltransferase): gcvT; glycine cleavage system H protein: gcvH (ACE1OC_12815).

## Lipoic acid biosynthesis, plants and bacteria, octanoyl-ACP => dihydrolipoyl-E2/H (module M00881, complete in this genome)
1) Octanoyl-[acp] <=> [Lipoyl-carrier protein E2]-N6-octanoyl-L-lysine. Octanoyl-[acp] + Lipoyl-carrier protein E2 <=> [Lipoyl-carrier protein E2]-N6-octanoyl-L-lysine + Acyl-carrier protein (R12427, EC 2.3.1.181). Catalysed by lipoyl(octanoyl) transferase: lipB (ACE1OC_29005).
2) [Lipoyl-carrier protein E2]-N6-octanoyl-L-lysine <=> Enzyme N6-(dihydrolipoyl)lysine. [Lipoyl-carrier protein E2]-N6-octanoyl-L-lysine + [Fe-S] cluster scaffold protein carrying a [4Fe-4S]2+ cluster + 2 S-Adenosyl-L-methionine + 2 Reduced [2Fe-2S] ferredoxin + 8 H+ <=> Enzyme N6-(dihydrolipoyl)lysine + [Fe-S] cluster scaffold protein + 2 Hydrogen sulfide + 4 Fe2+ + 2 L-Methionine + 2 5'-Deoxyadenosine + 2 Oxidized [2Fe-2S] ferredoxin (R12423, EC 2.8.1.8). Catalysed by lipoyl synthase: lipA (ACE1OC_29010).
3) From the substrate of step 1: Octanoyl-[acp] <=> [Glycine cleavage system H]-N6-octanoyl-L-lysine. Octanoyl-[acp] + Glycine cleavage system H <=> [Glycine cleavage system H]-N6-octanoyl-L-lysine + Acyl-carrier protein (R12428, EC 2.3.1.181). Catalysed by lipoyl(octanoyl) transferase: lipB.
4) [Glycine cleavage system H]-N6-octanoyl-L-lysine <=> Dihydrolipoylprotein. [Glycine cleavage system H]-N6-octanoyl-L-lysine + [Fe-S] cluster scaffold protein carrying a [4Fe-4S]2+ cluster + 2 S-Adenosyl-L-methionine + 2 Reduced [2Fe-2S] ferredoxin + 8 H+ <=> Dihydrolipoylprotein + [Fe-S] cluster scaffold protein + 2 Hydrogen sulfide + 4 Fe2+ + 2 L-Methionine + 2 5'-Deoxyadenosine + 2 Oxidized [2Fe-2S] ferredoxin (R12424, EC 2.8.1.8). Catalysed by lipoyl synthase: lipA.
